Pathway: Valine, leucine and isoleucine degradation - Burkholderia sp. JP2-270
KEGG pathway burk00280
Organism: Burkholderia sp. JP2-270 (Prokaryotes > Bacteria > Betaproteobacteria > Burkholderia)
Genes are placed on KEGG's reference pathway by orthology. The organism may not use every step.
Class: Metabolism > Amino acid metabolism

Leucine degradation, leucine => acetoacetate + acetyl-CoA (module M00036, complete in this genome):
(1) L-Leucine <=> 4-Methyl-2-oxopentanoate. L-Leucine + 2-Oxoglutarate <=> 4-Methyl-2-oxopentanoate + L-Glutamate (R01090, EC 2.6.1.42). Catalysed by branched-chain amino acid aminotransferase: DM992_06815.
(2) 4-Methyl-2-oxopentanoate + Enzyme N6-(lipoyl)lysine => [Dihydrolipoyllysine-residue (2-methylpropanoyl)transferase] S-(3-methylbutanoyl)dihydrolipoyllysine. 4-Methyl-2-oxopentanoate + Thiamin diphosphate <=> 3-Methyl-1-hydroxybutyl-ThPP + CO2 (R07601, EC 1.2.4.4). Catalysed by 2-oxoisovalerate dehydrogenase E1 component subunit alpha: DM992_15375; 2-oxoisovalerate dehydrogenase E1 component subunit beta: DM992_15370. Then: 3-Methyl-1-hydroxybutyl-ThPP + Enzyme N6-(lipoyl)lysine <=> [Dihydrolipoyllysine-residue (2-methylpropanoyl)transferase] S-(3-methylbutanoyl)dihydrolipoyllysine + Thiamin diphosphate (R07602, EC 1.2.4.4). Catalysed by 2-oxoisovalerate dehydrogenase E1 component subunit alpha: DM992_15375; 2-oxoisovalerate dehydrogenase E1 component subunit beta: DM992_15370.
(3) [Dihydrolipoyllysine-residue (2-methylpropanoyl)transferase] S-(3-methylbutanoyl)dihydrolipoyllysine => 3-Methylbutanoyl-CoA + Enzyme N6-(dihydrolipoyl)lysine. 3-Methylbutanoyl-CoA + Enzyme N6-(dihydrolipoyl)lysine <=> CoA + [Dihydrolipoyllysine-residue (2-methylpropanoyl)transferase] S-(3-methylbutanoyl)dihydrolipoyllysine (R04097, EC 2.3.1.168). Catalysed by 2-oxoisovalerate dehydrogenase E2 component (dihydrolipoyl transacylase): DM992_15365.
(4) Enzyme N6-(dihydrolipoyl)lysine => Enzyme N6-(lipoyl)lysine. Enzyme N6-(dihydrolipoyl)lysine + NAD+ <=> Enzyme N6-(lipoyl)lysine + NADH + H+ (R07618, EC 1.8.1.4). Catalysed by dihydrolipoyl dehydrogenase: lpdA (DM992_09560), lpdA (DM992_13650), lpdA (DM992_15360).
(5) From the product of step 3: 3-Methylbutanoyl-CoA => 3-Methylcrotonyl-CoA. 3-Methylbutanoyl-CoA + FAD <=> 3-Methylcrotonyl-CoA + FADH2 (R04095, EC 1.3.8.4, 1.3.8.7). Catalysed by acyl-CoA dehydrogenase: DM992_12800, DM992_19210, DM992_26975, DM992_36020; isovaleryl-CoA dehydrogenase: DM992_23745.
(6) 3-Methylcrotonyl-CoA => 3-Methylglutaconyl-CoA. ATP + 3-Methylcrotonyl-CoA + HCO3- <=> ADP + Orthophosphate + 3-Methylglutaconyl-CoA (R04138, EC 6.4.1.4). Catalysed by 3-methylcrotonyl-CoA carboxylase alpha subunit: DM992_23730; 3-methylcrotonyl-CoA carboxylase beta subunit: DM992_23740.
(7) 3-Methylglutaconyl-CoA <=> (S)-3-Hydroxy-3-methylglutaryl-CoA. (S)-3-Hydroxy-3-methylglutaryl-CoA <=> 3-Methylglutaconyl-CoA + H2O (R02085, EC 4.2.1.18). Catalysed by methylglutaconyl-CoA hydratase: DM992_23735, DM992_32065.
(8) (S)-3-Hydroxy-3-methylglutaryl-CoA => Acetoacetate. (S)-3-Hydroxy-3-methylglutaryl-CoA <=> Acetyl-CoA + Acetoacetate (R01360, EC 4.1.3.4). Catalysed by hydroxymethylglutaryl-CoA lyase: DM992_05050, DM992_12615.

Further reactions:
(R)-Methylmalonyl-CoA <=> Succinyl-CoA (R00833, EC 5.4.99.2). Catalysed by methylmalonyl-CoA mutase: DM992_39190.
3-Methyl-2-oxobutanoic acid + Thiamin diphosphate => 2-Methyl-1-hydroxypropyl-ThPP. 3-Methyl-2-oxobutanoic acid + Thiamin diphosphate <=> 2-Methyl-1-hydroxypropyl-ThPP + CO2 (R07599, EC 1.2.4.4). Catalysed by 2-oxoisovalerate dehydrogenase E1 component subunit alpha: DM992_15375; 2-oxoisovalerate dehydrogenase E1 component subunit beta: DM992_15370.
2-Methyl-1-hydroxypropyl-ThPP + Enzyme N6-(lipoyl)lysine <=> [Dihydrolipoyllysine-residue (2-methylpropanoyl)transferase] S-(2-methylpropanoyl)dihydrolipoyllysine + Thiamin diphosphate (R07600, EC 1.2.4.4). Catalysed by 2-oxoisovalerate dehydrogenase E1 component subunit alpha: DM992_15375; 2-oxoisovalerate dehydrogenase E1 component subunit beta: DM992_15370.
(S)-3-Methyl-2-oxopentanoic acid + Thiamin diphosphate => 2-Methyl-1-hydroxybutyl-ThPP. (S)-3-Methyl-2-oxopentanoic acid + Thiamin diphosphate <=> 2-Methyl-1-hydroxybutyl-ThPP + CO2 (R07603, EC 1.2.4.4). Catalysed by 2-oxoisovalerate dehydrogenase E1 component subunit alpha: DM992_15375; 2-oxoisovalerate dehydrogenase E1 component subunit beta: DM992_15370.
Enzyme N6-(lipoyl)lysine + 2-Methyl-1-hydroxybutyl-ThPP => [Dihydrolipoyllysine-residue (2-methylpropanoyl)transferase] S-(2-methylbutanoyl)dihydrolipoyllysine + Thiamin diphosphate. 2-Methyl-1-hydroxybutyl-ThPP + Enzyme N6-(lipoyl)lysine <=> [Dihydrolipoyllysine-residue (2-methylpropanoyl)transferase] S-(2-methylbutanoyl)dihydrolipoyllysine + Thiamin diphosphate (R07604, EC 1.2.4.4). Catalysed by 2-oxoisovalerate dehydrogenase E1 component subunit alpha: DM992_15375; 2-oxoisovalerate dehydrogenase E1 component subunit beta: DM992_15370.
[Dihydrolipoyllysine-residue (2-methylpropanoyl)transferase] S-(2-methylbutanoyl)dihydrolipoyllysine => (S)-2-Methylbutanoyl-CoA + Enzyme N6-(dihydrolipoyl)lysine. (S)-2-Methylbutanoyl-CoA + Enzyme N6-(dihydrolipoyl)lysine <=> CoA + [Dihydrolipoyllysine-residue (2-methylpropanoyl)transferase] S-(2-methylbutanoyl)dihydrolipoyllysine (R03174, EC 2.3.1.168). Catalysed by 2-oxoisovalerate dehydrogenase E2 component (dihydrolipoyl transacylase): DM992_15365.
(S)-2-Methylbutanoyl-CoA => 2-Methylbut-2-enoyl-CoA. (S)-2-Methylbutanoyl-CoA + Acceptor <=> 2-Methylbut-2-enoyl-CoA + Reduced acceptor (R03172, EC 1.3.8.7). Catalysed by acyl-CoA dehydrogenase: DM992_12800, DM992_19210, DM992_26975, DM992_36020.
2-Methylbut-2-enoyl-CoA => (2S,3S)-3-Hydroxy-2-methylbutanoyl-CoA. (2S,3S)-3-Hydroxy-2-methylbutanoyl-CoA <=> 2-Methylbut-2-enoyl-CoA + H2O (R04204, EC 4.2.1.17). Catalysed by enoyl-CoA hydratase: DM992_01340.
2-Methylacetoacetyl-CoA => Propanoyl-CoA + Acetyl-CoA. Propanoyl-CoA + Acetyl-CoA <=> CoA + 2-Methylacetoacetyl-CoA (R00927, EC 2.3.1.16). Catalysed by acetyl-CoA acyltransferase: DM992_06355.
Acetyl-CoA <=> Acetoacetyl-CoA. 2 Acetyl-CoA <=> CoA + Acetoacetyl-CoA (R00238, EC 2.3.1.16, 2.3.1.9). Catalysed by acetyl-CoA C-acetyltransferase: DM992_06085, DM992_11010, DM992_11065, DM992_11695, DM992_11725, DM992_13990, DM992_32545, DM992_32575, DM992_35340, DM992_36795; acetyl-CoA acyltransferase: DM992_06355.
[Dihydrolipoyllysine-residue (2-methylpropanoyl)transferase] S-(2-methylpropanoyl)dihydrolipoyllysine => 2-Methylpropanoyl-CoA + Enzyme N6-(dihydrolipoyl)lysine. 2-Methylpropanoyl-CoA + Enzyme N6-(dihydrolipoyl)lysine <=> CoA + [Dihydrolipoyllysine-residue (2-methylpropanoyl)transferase] S-(2-methylpropanoyl)dihydrolipoyllysine (R02662, EC 2.3.1.168). Catalysed by 2-oxoisovalerate dehydrogenase E2 component (dihydrolipoyl transacylase): DM992_15365.
2-Methylpropanoyl-CoA => 2-Methylprop-2-enoyl-CoA. 2-Methylpropanoyl-CoA + Acceptor <=> 2-Methylprop-2-enoyl-CoA + Reduced acceptor (R02661, EC 1.3.8.7). Catalysed by acyl-CoA dehydrogenase: DM992_12800, DM992_19210, DM992_26975, DM992_36020.
2-Methylprop-2-enoyl-CoA => (S)-3-Hydroxyisobutyryl-CoA. 2-Methylprop-2-enoyl-CoA + H2O <=> (S)-3-Hydroxyisobutyryl-CoA (R04224, EC 4.2.1.17). Catalysed by enoyl-CoA hydratase: DM992_01340.
(S)-3-Hydroxyisobutyrate <=> (S)-Methylmalonate semialdehyde. (S)-3-Hydroxyisobutyrate + NAD+ <=> (S)-Methylmalonate semialdehyde + NADH + H+ (R05066, EC 1.1.1.31). Catalysed by 3-hydroxyisobutyrate dehydrogenase: mmsB (DM992_20070), mmsB (DM992_22465), DM992_33155.
(S)-Methylmalonate semialdehyde => Methylmalonate. (S)-Methylmalonate semialdehyde + NAD+ + H2O <=> Methylmalonate + NADH + H+ (R03869, EC 1.2.1.3). Catalysed by aldehyde dehydrogenase (NAD+): DM992_08030, DM992_11930, DM992_33150, DM992_34100, DM992_34820.
3-Methylcrotonyl-CoA <=> 3-Hydroxyisovaleryl-CoA. 3-Hydroxyisovaleryl-CoA <=> 3-Methylcrotonyl-CoA + H2O (R04137, EC 4.2.1.17). Catalysed by enoyl-CoA hydratase: DM992_01340.
Acetoacetate <=> Acetoacetyl-CoA. Succinyl-CoA + Acetoacetate <=> Succinate + Acetoacetyl-CoA (R00410, EC 2.8.3.5). Catalysed by 3-oxoacid CoA-transferase subunit A: DM992_14165; 3-oxoacid CoA-transferase subunit B: DM992_14160.
L-Valine <=> 3-Methyl-2-oxobutanoic acid. L-Valine + 2-Oxoglutarate <=> 3-Methyl-2-oxobutanoic acid + L-Glutamate (R01214, EC 2.6.1.42). Catalysed by branched-chain amino acid aminotransferase: DM992_06815.
2-Methyl-3-oxopropanoate => Propanoyl-CoA. 2-Methyl-3-oxopropanoate + CoA + NAD+ <=> Propanoyl-CoA + CO2 + NADH + H+ (R00922, EC 1.2.1.27). Catalysed by malonate-semialdehyde dehydrogenase (acetylating) / methylmalonate-semialdehyde dehydrogenase: mmsA (DM992_14335), mmsA (DM992_18680), mmsA (DM992_20065), mmsA (DM992_22470).
L-Isoleucine <=> (S)-3-Methyl-2-oxopentanoic acid. L-Isoleucine + 2-Oxoglutarate <=> (S)-3-Methyl-2-oxopentanoic acid + L-Glutamate (R02199, EC 2.6.1.42). Catalysed by branched-chain amino acid aminotransferase: DM992_06815.
L-3-Aminoisobutanoate <=> (S)-Methylmalonate semialdehyde. L-Alanine + (S)-Methylmalonate semialdehyde <=> Pyruvate + L-3-Aminoisobutanoate (R04187, EC 2.6.1.18). Catalysed by beta-alanine--pyruvate transaminase: DM992_18685.

Compounds on the reference map, across all species:
Acetyl-CoA; Thiamin diphosphate; Succinyl-CoA; Propanoyl-CoA; L-Leucine; 3-Methyl-2-oxobutanoic acid; Acetoacetate; L-Valine; 4-Methyl-2-oxopentanoate; Acetoacetyl-CoA; 2-Methyl-3-oxopropanoate; (S)-3-Hydroxy-3-methylglutaryl-CoA; L-Isoleucine; 2-Methylpropanoyl-CoA; (S)-3-Methyl-2-oxopentanoic acid; (S)-Methylmalonyl-CoA; (R)-3-Amino-2-methylpropanoate; (R)-Methylmalonyl-CoA; Methylmalonate; 3-Methylbutanoyl-CoA; 3-Methylcrotonyl-CoA; 3-Methylglutaconyl-CoA; L-3-Aminoisobutanoate; 2-Methylacetoacetyl-CoA; 2-Methylbut-2-enoyl-CoA; 2-Methylprop-2-enoyl-CoA; (2S,3S)-3-Hydroxy-2-methylbutanoyl-CoA; Branched chain fatty acid; 3-Hydroxyisovaleryl-CoA; (S)-3-Hydroxyisobutyryl-CoA; (S)-3-Hydroxyisobutyrate; (S)-Methylmalonate semialdehyde; Enzyme N6-(lipoyl)lysine; Enzyme N6-(dihydrolipoyl)lysine; 3-Methyl-1-hydroxybutyl-ThPP; [Dihydrolipoyllysine-residue (2-methylpropanoyl)transferase] S-(3-methylbutanoyl)dihydrolipoyllysine; 2-Methyl-1-hydroxypropyl-ThPP; [Dihydrolipoyllysine-residue (2-methylpropanoyl)transferase] S-(2-methylpropanoyl)dihydrolipoyllysine; 2-Methyl-1-hydroxybutyl-ThPP; [Dihydrolipoyllysine-residue (2-methylpropanoyl)transferase] S-(2-methylbutanoyl)dihydrolipoyllysine; (S)-2-Methylbutanoyl-CoA; 3-Hydroxyisovalerate

Modules complete in this genome:
Leucine degradation, leucine => acetoacetate + acetyl-CoA (M00036)

Related pathways:
Citrate cycle (TCA cycle); Pyrimidine metabolism; Valine, leucine and isoleucine biosynthesis; Propanoate metabolism; Terpenoid backbone biosynthesis
